One subsystem of 1170318.3 (emmamglass/ProbioticsAndWomensHealth), a genome-scale metabolic model of Cutibacterium avidum 44067: 13 reactions and 21 genes.
The model file names no subsystems; reactions are grouped by the subsystem or pathway that their identifiers have in BiGG, VMH, KEGG or MetaCyc, so a group may be only a fragment of its pathway.
The model names genes by KEGG entries, such as pra:PALO_10675. These are probably homologs, not this organism's own genes.

- D-Allose 6-phosphate <-> Allulose 6-phosphate in the cytosol. D-Allose-6-Phosphate Aldose-Ketose-Isomerase (EC 5.3.1.-), encoded by pra:PALO_10675 or pra:PALO_03065.
- D-Mannitol + Protein N-pros-phosphohistidine <-> 1-O-phosphonato-D-mannitol + Protein histidine in the cytosol. Protein-N(pai)-phosphohistidine:sugar N(pai)-phosphotransferase (EC 2.7.1.69), encoded by dat:HRM2_08670.
- D-Fructose + Protein N-pros-phosphohistidine <-> D-fructose-1-phosphate + Protein histidine in the cytosol. Protein-N(pai)-phosphohistidine:sugar N(pai)-phosphotransferase (EC 2.7.1.69), encoded by pra:PALO_11160 or pra:PALO_09920 or pra:PALO_11155.
- D-fructose-1-phosphate <-> D-Glyceraldehyde + Glycerone-phosphate in the cytosol. D-Fructose 1-phosphate D-glyceraldehyde-3-phosphate-lyase (EC 4.1.2.13), encoded by pra:PALO_00945 or pra:PALO_00880.
- ATP + D-Glyceraldehyde <-> ADP + H+ + Glyceraldehyde3-phosphate in the cytosol. ATP:D-glyceraldehyde 3-phosphotransferase (EC 2.7.1.28), encoded by pak:HMPREF0675_3688.
- Sorbitol + Protein N-pros-phosphohistidine <-> D-mannitol-1-phosphate + Protein histidine in the cytosol. Protein-N(pai)-phosphohistidine:sugar N(pai)-phosphotransferase (EC 2.7.1.69), encoded by pra:PALO_08785.
- D-Mannose1-phosphate + GTP -> PPi + GDP-mannose in the cytosol. Mannose-1-Phosphate Guanylyltransferase (EC 2.7.7.13), encoded by pra:PALO_02465.
- D-Mannose1-phosphate <-> D-mannose-6-phosphate in the cytosol. D-Mannose 6-phosphate 1,6-phosphomutase (EC 5.4.2.8), encoded by pra:PALO_02350 or aji:C0Z10_10620.
- D-mannose-6-phosphate <-> 6-O-phosphonato-beta-D-fructofuranose in the cytosol. D-mannose-6-phosphate aldose-ketose-isomerase (EC 5.3.1.8), encoded by pra:PALO_10505 or pfla:Pflav_061720 or pra:PALO_08420.
- ATP + D-Fructose <-> ADP + H+ + 6-O-phosphonato-beta-D-fructofuranose in the cytosol. ATP:D-fructose 6-phosphotransferase (EC 2.7.1.1, 2.7.1.4), encoded by pra:PALO_10975.
- PPi + 6-O-phosphonato-beta-D-fructofuranose <-> Phosphate + H+ + 1,6-di-O-phosphonato-beta-D-fructofuranose in the cytosol. Diphosphate:Beta-D-Fructose-6-Phosphate 1-Phosphotransferase (EC 2.7.1.90), encoded by pra:PALO_05490 or pra:PALO_10155.
- Levan + H2O <-> D-Fructose in the cytosol. beta-D-Fructan fructohydrolase (EC 3.2.1.80), encoded by marf:CJ739_2575.
- NAD + Sorbitol <-> NADH + H+ + D-Fructose in the cytosol. D-Glucitol:NAD+ 2-oxidoreductase (EC 1.1.1.124, 1.1.1.138, 1.1.1.14), encoded by pra:PALO_07680.

Subsystem: Fructose and mannose metabolism